Transport, extracellular in Limosilactobacillus reuteri
Subsystem of Lreu_py_te (Lactobacillus_reuteri_MM41A_GEM), a genome-scale metabolic model of Limosilactobacillus reuteri. It holds 15 reactions and 10 genes.
The model file names no subsystems; reactions are grouped by the subsystem or pathway that their identifiers have in BiGG, VMH, KEGG or MetaCyc, so a group may be only a fragment of its pathway.

- Adenine [extracellular space] + H+ [extracellular space] ⇌ Adenine [cytosol] + H+ [cytosol]. adenine transport via proton symport reversible, encoded by MBLCLPDI_00275.
- L-Arabinose [extracellular space] ⇌ L-Arabinose [cytosol]. L arabinoase extracellular transport, encoded by MBLCLPDI_00529.
- Cytosine [extracellular space] + H+ [extracellular space] ⇌ Cytosine [cytosol] + H+ [cytosol]. cytosine transport inout via proton symporter, encoded by MBLCLPDI_00275.
- L-Fucose [extracellular space] + H+ [extracellular space] ⇌ L-Fucose [cytosol] + H+ [cytosol]. L fucose transport via proton symport, encoded by MBLCLPDI_00447.
- L-Glutamate [extracellular space] + H+ [extracellular space] → L-Glutamate [cytosol] + H+ [cytosol]. L glutamate transport in via proton symport, encoded by MBLCLPDI_01927.
- Guanine [extracellular space] + H+ [extracellular space] → Guanine [cytosol] + H+ [cytosol]. guanine transport in via proton symport, encoded by MBLCLPDI_00275 or MBLCLPDI_00549.
- H+ [extracellular space] + Hypoxanthine [extracellular space] → H+ [cytosol] + Hypoxanthine [cytosol]. hypoxanthine transport in via proton symport, encoded by MBLCLPDI_00549.
- H+ [extracellular space] + L-Lysine [extracellular space] ⇌ H+ [cytosol] + L-Lysine [cytosol]. L-lysine reversible transport via proton symport, encoded by MBLCLPDI_01657.
- H+ [extracellular space] + L-Lysine [extracellular space] ⇌ H+ [cytosol] + L-Lysine [cytosol]. L lysine reversible transport via proton symport, encoded by MBLCLPDI_01657.
- H+ [extracellular space] + Maltose [extracellular space] → H+ [cytosol] + Maltose [cytosol]. maltose transport in via proton symport, encoded by MBLCLPDI_00058.
- H+ [extracellular space] + Melibiose [extracellular space] → H+ [cytosol] + Melibiose [cytosol]. melibiose transport in via symport, encoded by MBLCLPDI_01924.
- Glycerol [extracellular space] → Glycerol [cytosol]. Glycerol transport via channel, encoded by MBLCLPDI_01908.
- Guanine [extracellular space] + H+ [extracellular space] → Guanine [cytosol] + H+ [cytosol]. Guanine reversible transport via proton symport, encoded by MBLCLPDI_00549.
- H+ [extracellular space] + Hypoxanthine [extracellular space] → H+ [cytosol] + Hypoxanthine [cytosol]. Hypoxanthine reversible transport via proton symport, encoded by MBLCLPDI_00549.
- Ammonium [extracellular space] ⇌ Ammonium [cytosol]. Ammonia reversible transport, encoded by MBLCLPDI_01562.